AGORA 1.03 Prevotella brevis ATCC 19188: Fatty acid synthesis
Organism: Prevotella brevis ATCC 19188
91 reactions and 12 genes.

1. fatty-acid--CoA ligase (tetradecanoate)
   ATP + CoA + tetradecanoate (n-C14:0) ⇌ AMP + Diphosphate + Tetradecanoyl-CoA (n-C14:0CoA)  (cytosol)
   Genes: g.242253.CDS.162 or g.242253.CDS.545 or g.242253.CDS.1613 or g.242253.CDS.812

2. C160 Fatty Acid Activation
   ATP + CoA + Hexadecanoate (n-C16:0) → AMP + Palmitoyl-CoA (n-C16:0CoA) + Diphosphate  (cytosol)
   Genes: g.242253.CDS.162 or g.242253.CDS.1613 or g.242253.CDS.812 or g.242253.CDS.545

3. Fatty-Acid- Coenzyme A Ligase (Hexadecenoate)
   ATP + CoA + Hexadecenoate (n-C16:1) ⇌ AMP + Hexadecenoyl-CoA (n-C16:1CoA) + Diphosphate  (cytosol)
   Genes: g.242253.CDS.545 or g.242253.CDS.812 or g.242253.CDS.1613 or g.242253.CDS.162

4. C180 Fatty Acid Activation
   ATP + CoA + octadecanoate (n-C18:0) → AMP + Diphosphate + Stearoyl-CoA (n-C18:0CoA)  (cytosol)
   Genes: g.242253.CDS.812 or g.242253.CDS.1613 or g.242253.CDS.545 or g.242253.CDS.162

5. C181 Fatty Acid Activation
   ATP + CoA + octadecenoate (n-C18:1) → AMP + Octadecenoyl-CoA (n-C18:1CoA) + Diphosphate  (cytosol)
   Genes: g.242253.CDS.1613 or g.242253.CDS.812 or g.242253.CDS.545 or g.242253.CDS.162

6. fatty-acid--CoA ligase (ANTEISO15)
   ATP + CoA + Fatty acid (Anteiso-C15:0) ⇌ fa4coa,Anteiso-C15:0 CoA Anteisopentadecanoyl-CoA + AMP + Diphosphate  (cytosol)
   Genes: g.242253.CDS.162 or g.242253.CDS.545 or g.242253.CDS.812 or g.242253.CDS.1613

7. fatty-acid--CoA ligase (ANTEISO17)
   ATP + CoA + Fatty acid (Anteiso-C17:0) ⇌ fa12coa,Anteiso-C17:0 CoA Anteisoheptadecanoyl-CoA + AMP + Diphosphate  (cytosol)
   Genes: g.242253.CDS.162 or g.242253.CDS.1613 or g.242253.CDS.812 or g.242253.CDS.545

8. fatty-acid--CoA ligase (ISO14)
   ATP + CoA + Fatty acid (Iso-C14:0) ⇌ AMP + fa1coa,Iso-C14:0 CoA Isotetradecanoyl-CoA + Diphosphate  (cytosol)
   Genes: g.242253.CDS.545 or g.242253.CDS.812 or g.242253.CDS.1613 or g.242253.CDS.162

9. fatty-acid--CoA ligase (ISO15)
   ATP + CoA + Fatty acid (Iso-C15:0) ⇌ AMP + fa3coa,Iso-C15:0 CoA Isopentadecanoyl-CoA + Diphosphate  (cytosol)
   Genes: g.242253.CDS.545 or g.242253.CDS.1613 or g.242253.CDS.812 or g.242253.CDS.162

10. fatty-acid--CoA ligase (ISO16)
   ATP + CoA + Fatty acid (iso-C16:0) ⇌ AMP + fa6coa,Iso-C16:0 CoA Isohexadecanoyl-CoA + Diphosphate  (cytosol)
   Genes: g.242253.CDS.545 or g.242253.CDS.812 or g.242253.CDS.1613 or g.242253.CDS.162

11. fatty-acid--CoA ligase (ISO17)
   ATP + CoA + Fatty acid (Iso-C17:0) ⇌ AMP + fa11coa, Iso-C17:0 CoA Isoheptadecanoyl-CoA + Diphosphate  (cytosol)
   Genes: g.242253.CDS.545 or g.242253.CDS.1613 or g.242253.CDS.812 or g.242253.CDS.162

12. Palmitoyl Coenzyme A Hydrolase
   arachidyl coenzyme A + H2O ⇌ arachidate + CoA + H+  (cytosol)
   Genes: g.242253.CDS.2547

13. 10-methyl-3-hydroxy-dodecanoyl-ACP hydro-lyase
   10-methyl-3-hydroxy-dodecanoyl-ACP → 10-methyl-trans-dodec-2-enoyl-ACP + H2O  (cytosol)
   Genes: unknown gene

14. 10-methyl-trans-dodec-2-enoyl-ACPNAD+ oxidoreductase (A-specific)
   10-methyl-trans-dodec-2-enoyl-ACP + H+ + NADH → 10-methyl-dodecanoyl-ACP + NAD+  (cytosol)
   Genes: unknown gene

15. 10-methyl-dodecanoyl-ACPmalonyl-[acyl-carrier-protein] C-acyltransferase (decarboxylating)
   10-methyl-dodecanoyl-ACP + H+ + Malonyl-[acyl-carrier protein] → 12-methyl-3-oxo-tetra-decanoyl-ACP + acyl carrier protein + CO2  (cytosol)
   Genes: g.242253.CDS.208 and g.242253.CDS.1211

16. 12-methyl-3-oxo-tetra-decanoyl-ACPNADP+ oxidoreductase
   12-methyl-3-oxo-tetra-decanoyl-ACP + H+ + NADPH ⇌ 12-methyl-3-hydroxy-tetra-decanoyl-ACP + NADP+  (cytosol)
   Genes: g.242253.CDS.1321 or g.242253.CDS.2042 or g.242253.CDS.2590 or g.242253.CDS.2161

17. 12-methyl-3-hydroxy-tetra-decanoyl-ACP hydro-lyase
   12-methyl-3-hydroxy-tetra-decanoyl-ACP → 12-methyl-trans-tetra-dec-2-enoyl-ACP + H2O  (cytosol)
   Genes: unknown gene

18. 12-methyl-trans-tetra-dec-2-enoyl-ACPNAD+ oxidoreductase (A-specific)
   12-methyl-trans-tetra-dec-2-enoyl-ACP + H+ + NADH → 12-methyl-tetra-decanoyl-ACP + NAD+  (cytosol)
   Genes: unknown gene

19. 12-methyl-tetra-decanoyl-ACPmalonyl-[acyl-carrier-protein] C-acyltransferase (decarboxylating)
   12-methyl-tetra-decanoyl-ACP + H+ + Malonyl-[acyl-carrier protein] → 14-methyl-3-oxo-hexa-decanoyl-ACP + acyl carrier protein + CO2  (cytosol)
   Genes: g.242253.CDS.1211 and g.242253.CDS.208

20. 14-methyl-3-oxo-hexa-decanoyl-ACPNADP+ oxidoreductase
   14-methyl-3-oxo-hexa-decanoyl-ACP + H+ + NADPH ⇌ 14-methyl-3-hydroxy-hexa-decanoyl-ACP + NADP+  (cytosol)
   Genes: g.242253.CDS.2042 or g.242253.CDS.2590 or g.242253.CDS.1321 or g.242253.CDS.2161

21. 14-methyl-3-hydroxy-hexa-decanoyl-ACP hydro-lyase
   14-methyl-3-hydroxy-hexa-decanoyl-ACP → 14-methyl-trans-hexa-dec-2-enoyl-ACP + H2O  (cytosol)
   Genes: unknown gene

22. 14-methyl-trans-hexa-dec-2-enoyl-ACPNAD+ oxidoreductase (A-specific)
   14-methyl-trans-hexa-dec-2-enoyl-ACP + H+ + NADH → 14-methyl-hexa-decanoyl-ACP + NAD+  (cytosol)
   Genes: unknown gene

23. acyl-[acyl-carrier-protein] synthetase  (n-C12:0), EC 6.2.1.
   acyl carrier protein + ATP + laurate → AMP + Dodecanoyl-ACP (n-C12:0ACP) + Diphosphate  (cytosol)

24. 3-oxoacyl-[acyl-carrier-protein] synthase (n-C14:0), EC 2.3.1.86
   Dodecanoyl-ACP (n-C12:0ACP) + H+ + Malonyl-[acyl-carrier protein] → 3-Oxotetradecanoyl-[acyl-carrier protein] + acyl carrier protein + CO2  (cytosol)
   Genes: (g.242253.CDS.208 and g.242253.CDS.1211) or g.242253.CDS.1127

25. 3-oxoacyl-[acyl-carrier-protein] reductase (n-C14:0), EC 1.1.1.100, 2.3.1.-, 2.3.1.85
   3-Oxotetradecanoyl-[acyl-carrier protein] + H+ + NADPH ⇌ (R)-3-Hydroxytetradecanoyl-[acyl-carrier protein] + NADP+  (cytosol)
   Genes: g.242253.CDS.2042 or g.242253.CDS.2590 or g.242253.CDS.1321 or g.242253.CDS.2161

26. Fatty-acyl-ACP synthase (n-C14:0ACP), reversed
   acyl carrier protein + CO2 + H2O + Myristoyl-ACP (n-C14:0ACP) + 2 NADP+ → Dodecanoyl-ACP (n-C12:0ACP) + 3 H+ + Malonyl-[acyl-carrier protein] + 2 NADPH  (cytosol)
   Genes: unknown gene

27. 3-oxoacyl-[acyl-carrier-protein] synthase (n-C10:0), EC 2.3.1.86
   H+ + Malonyl-[acyl-carrier protein] + Octanoyl-ACP (n-C8:0ACP) → 3-Oxodecanoyl-[acyl-carrier protein] + acyl carrier protein + CO2  (cytosol)
   Genes: (g.242253.CDS.1211 and g.242253.CDS.208) or g.242253.CDS.1127

28. 3-oxoacyl-[acyl-carrier-protein] reductase (n-C10:0), EC 1.1.1.100, 2.3.1.-, 2.3.1.85
   3-Oxodecanoyl-[acyl-carrier protein] + H+ + NADPH ⇌ (R)-3-Hydroxydecanoyl-[acyl-carrier protein] + NADP+  (cytosol)
   Genes: g.242253.CDS.2161 or g.242253.CDS.2590 or g.242253.CDS.2042 or g.242253.CDS.1321

29. 10-methyl-undecanoyl-ACPmalonyl-[acyl-carrier-protein] C-acyltransferase (decarboxylating)
   10-methyl-undecanoyl-ACP + H+ + Malonyl-[acyl-carrier protein] → 12-methyl-3-oxo-tridecanoyl-ACP + acyl carrier protein + CO2  (cytosol)
   Genes: g.242253.CDS.1211 and g.242253.CDS.208

30. 12-methyl-3-oxo-tridecanoyl-ACPNADP+ oxidoreductase
   12-methyl-3-oxo-tridecanoyl-ACP + H+ + NADPH ⇌ 12-methyl-3-hydroxy-tridecanoyl-ACP + NADP+  (cytosol)
   Genes: g.242253.CDS.2590 or g.242253.CDS.2042 or g.242253.CDS.1321 or g.242253.CDS.2161

31. 11-methyl-dodecanoyl-ACPmalonyl-[acyl-carrier-protein] C-acyltransferase (decarboxylating)
   11-methyl-dodecanoyl-ACP + H+ + Malonyl-[acyl-carrier protein] → 13-methyl-3-oxo-tetra-decanoyl-ACP + acyl carrier protein + CO2  (cytosol)
   Genes: g.242253.CDS.1211 and g.242253.CDS.208

32. 13-methyl-3-oxo-tetra-decanoyl-ACPNADP+ oxidoreductase
   13-methyl-3-oxo-tetra-decanoyl-ACP + H+ + NADPH ⇌ 13-methyl-3-hydroxy-tetra-decanoyl-ACP + NADP+  (cytosol)
   Genes: g.242253.CDS.2161 or g.242253.CDS.2590 or g.242253.CDS.2042 or g.242253.CDS.1321

33. 13-methyl-3-hydroxy-tetra-decanoyl-ACP hydro-lyase
   13-methyl-3-hydroxy-tetra-decanoyl-ACP → 13-methyl-trans-tetra-dec-2-enoyl-ACP + H2O  (cytosol)
   Genes: unknown gene

34. 13-methyl-trans-tetra-dec-2-enoyl-ACPNAD+ oxidoreductase (A-specific)
   13-methyl-trans-tetra-dec-2-enoyl-ACP + H+ + NADH → 13-methyl-tetra-decanoyl-ACP + NAD+  (cytosol)
   Genes: unknown gene

35. 13-methyl-tetra-decanoyl-ACPmalonyl-[acyl-carrier-protein] C-acyltransferase (decarboxylating)
   13-methyl-tetra-decanoyl-ACP + H+ + Malonyl-[acyl-carrier protein] → 15-methyl-3-oxo-hexa-decanoyl-ACP + acyl carrier protein + CO2  (cytosol)
   Genes: g.242253.CDS.208 and g.242253.CDS.1211

36. 15-methyl-3-oxo-hexa-decanoyl-ACPNADP+ oxidoreductase
   15-methyl-3-oxo-hexa-decanoyl-ACP + H+ + NADPH ⇌ 15-methyl-3-hydroxy-hexa-decanoyl-ACP + NADP+  (cytosol)
   Genes: g.242253.CDS.2042 or g.242253.CDS.2590 or g.242253.CDS.1321 or g.242253.CDS.2161

37. 15-methyl-3-hydroxy-hexa-decanoyl-ACP hydro-lyase
   15-methyl-3-hydroxy-hexa-decanoyl-ACP → 15-methyl-trans-hexa-dec-2-enoyl-ACP + H2O  (cytosol)
   Genes: unknown gene

38. 15-methyl-trans-hexa-dec-2-enoyl-ACPNAD+ oxidoreductase (A-specific)
   15-methyl-trans-hexa-dec-2-enoyl-ACP + H+ + NADH → 15-methyl-hexa-decanoyl-ACP + NAD+  (cytosol)
   Genes: unknown gene

39. 3-oxoacyl-[acyl-carrier-protein] synthase (n-C12:0), EC 2.3.1.86
   Decanoyl-ACP (n-C10:0ACP) + H+ + Malonyl-[acyl-carrier protein] → 3-Oxododecanoyl-[acyl-carrier protein] + acyl carrier protein + CO2  (cytosol)
   Genes: (g.242253.CDS.1211 and g.242253.CDS.208) or g.242253.CDS.1127

40. 3-oxoacyl-[acyl-carrier-protein] reductase (n-C12:0), EC 1.1.1.100, 2.3.1.-, 2.3.1.85
   3-Oxododecanoyl-[acyl-carrier protein] + H+ + NADPH ⇌ (R)-3-Hydroxydodecanoyl-[acyl-carrier protein] + NADP+  (cytosol)
   Genes: g.242253.CDS.2161 or g.242253.CDS.2590 or g.242253.CDS.2042 or g.242253.CDS.1321

41. 12-methyl-tridecanoyl-ACPmalonyl-[acyl-carrier-protein] C-acyltransferase (decarboxylating)
   12-methyl-tridecanoyl-ACP + H+ + Malonyl-[acyl-carrier protein] → 14-methyl-3-oxo-pentadecanoyl-ACP + acyl carrier protein + CO2  (cytosol)
   Genes: g.242253.CDS.1211 and g.242253.CDS.208

42. 14-methyl-3-oxo-pentadecanoyl-ACPNADP+ oxidoreductase
   14-methyl-3-oxo-pentadecanoyl-ACP + H+ + NADPH ⇌ 14-methyl-3-hydroxy-pentadecanoyl-ACP + NADP+  (cytosol)
   Genes: g.242253.CDS.2590 or g.242253.CDS.2042 or g.242253.CDS.1321 or g.242253.CDS.2161

43. 3-oxoacyl-[acyl-carrier-protein] synthase (n-C16:0), EC 2.3.1.86
   H+ + Malonyl-[acyl-carrier protein] + Myristoyl-ACP (n-C14:0ACP) → 3-Oxohexadecanoyl-[acyl-carrier protein] + acyl carrier protein + CO2  (cytosol)
   Genes: (g.242253.CDS.1211 and g.242253.CDS.208) or g.242253.CDS.1127

44. 3-oxoacyl-[acyl-carrier-protein] reductase (n-C16:0), EC 1.1.1.100, 2.3.1.-, 2.3.1.85
   3-Oxohexadecanoyl-[acyl-carrier protein] + H+ + NADPH ⇌ R-3-hydroxypalmitoyl-[acyl-carrier protein] + NADP+  (cytosol)
   Genes: g.242253.CDS.1321 or g.242253.CDS.2590 or g.242253.CDS.2042 or g.242253.CDS.2161

45. 3-oxoacyl-[acyl-carrier-protein] synthase (n-C18:0), EC 2.3.1.41
   H+ + Malonyl-[acyl-carrier protein] + Palmitoyl-ACP (n-C16:0ACP) → 3-Oxooctadecanoyl-[acyl-carrier protein] + acyl carrier protein + CO2  (cytosol)
   Genes: g.242253.CDS.208 and g.242253.CDS.1211

46. 3-oxoacyl-[acyl-carrier-protein] reductase (n-C18:0), EC 1.1.1.100
   3-Oxooctadecanoyl-[acyl-carrier protein] + H+ + NADPH ⇌ (R)-3-Hydroxyoctadecanoyl-[acyl-carrier protein] + NADP+  (cytosol)
   Genes: g.242253.CDS.2590 or g.242253.CDS.2042 or g.242253.CDS.1321 or g.242253.CDS.2161

47. 2-methylpropionyl-ACPmalonyl-[acyl-carrier-protein] C-acyltransferase (decarboxylating)
   2-methylpropionyl-ACP,isobutyryl-ACP + H+ + Malonyl-[acyl-carrier protein] → 4-methyl-3-oxo-pentanoyl-ACP + acyl carrier protein + CO2  (cytosol)
   Genes: g.242253.CDS.1211 and g.242253.CDS.208

48. 4-methyl-3-oxo-pentanoyl-ACPNADP+ oxidoreductase
   4-methyl-3-oxo-pentanoyl-ACP + H+ + NADPH ⇌ 4-methyl-3-hydroxy-pentanoyl-ACP + NADP+  (cytosol)
   Genes: g.242253.CDS.1321 or g.242253.CDS.2042 or g.242253.CDS.2590 or g.242253.CDS.2161

49. 3-methylbutanoyl-ACPmalonyl-[acyl-carrier-protein] C-acyltransferase (decarboxylating)
   3-methylbutanoyl-ACP,isovaleryl-ACP + H+ + Malonyl-[acyl-carrier protein] → 5-methyl-3-oxo-hexanoyl-ACP + acyl carrier protein + CO2  (cytosol)
   Genes: g.242253.CDS.1211 and g.242253.CDS.208

50. 5-methyl-3-oxo-hexanoyl-ACPNADP+ oxidoreductase
   5-methyl-3-oxo-hexanoyl-ACP + H+ + NADPH ⇌ 5-methyl-3-hydroxy-hexanoyl-ACP + NADP+  (cytosol)
   Genes: g.242253.CDS.2161 or g.242253.CDS.2590 or g.242253.CDS.2042 or g.242253.CDS.1321

51. 5-methyl-3-hydroxy-hexanoyl-ACP hydro-lyase
   5-methyl-3-hydroxy-hexanoyl-ACP → 5-methyl-trans-hex-2-enoyl-ACP + H2O  (cytosol)
   Genes: unknown gene

52. 5-methyl-trans-hex-2-enoyl-ACPNAD+ oxidoreductase (A-specific)
   5-methyl-trans-hex-2-enoyl-ACP + H+ + NADH → 5-methyl-hexanoyl-ACP + NAD+  (cytosol)
   Genes: unknown gene

53. 5-methyl-hexanoyl-ACPmalonyl-[acyl-carrier-protein] C-acyltransferase (decarboxylating)
   5-methyl-hexanoyl-ACP + H+ + Malonyl-[acyl-carrier protein] → 7-methyl-3-oxo-octanoyl-ACP + acyl carrier protein + CO2  (cytosol)
   Genes: g.242253.CDS.208 and g.242253.CDS.1211

54. 7-methyl-3-oxo-octanoyl-ACPNADP+ oxidoreductase
   7-methyl-3-oxo-octanoyl-ACP + H+ + NADPH ⇌ 7-methyl-3-hydroxy-octanoyl-ACP + NADP+  (cytosol)
   Genes: g.242253.CDS.2590 or g.242253.CDS.2042 or g.242253.CDS.1321 or g.242253.CDS.2161

55. 7-methyl-3-hydroxy-octanoyl-ACP hydro-lyase
   7-methyl-3-hydroxy-octanoyl-ACP → 7-methyl-trans-oct-2-enoyl-ACP + H2O  (cytosol)
   Genes: unknown gene

56. 7-methyl-trans-oct-2-enoyl-ACPNAD+ oxidoreductase (A-specific)
   7-methyl-trans-oct-2-enoyl-ACP + H+ + NADH → 7-methyl-octanoyl-ACP + NAD+  (cytosol)
   Genes: unknown gene

57. 7-methyl-octanoyl-ACPmalonyl-[acyl-carrier-protein] C-acyltransferase (decarboxylating)
   7-methyl-octanoyl-ACP + H+ + Malonyl-[acyl-carrier protein] → 9-methyl-3-oxo-decanoyl-ACP + acyl carrier protein + CO2  (cytosol)
   Genes: g.242253.CDS.208 and g.242253.CDS.1211

58. 9-methyl-3-oxo-decanoyl-ACPNADP+ oxidoreductase
   9-methyl-3-oxo-decanoyl-ACP + H+ + NADPH ⇌ 9-methyl-3-hydroxy-decanoyl-ACP + NADP+  (cytosol)
   Genes: g.242253.CDS.1321 or g.242253.CDS.2042 or g.242253.CDS.2590 or g.242253.CDS.2161

59. 9-methyl-3-hydroxy-decanoyl-ACP hydro-lyase
   9-methyl-3-hydroxy-decanoyl-ACP → 9-methyl-trans-dec-2-enoyl-ACP + H2O  (cytosol)
   Genes: unknown gene

60. 9-methyl-trans-dec-2-enoyl-ACPNAD+ oxidoreductase (A-specific)
   9-methyl-trans-dec-2-enoyl-ACP + H+ + NADH → 9-methyl-decanoyl-ACP + NAD+  (cytosol)
   Genes: unknown gene

61. 9-methyl-decanoyl-ACPmalonyl-[acyl-carrier-protein] C-acyltransferase (decarboxylating)
   9-methyl-decanoyl-ACP + H+ + Malonyl-[acyl-carrier protein] → 11-methyl-3-oxo-dodecanoyl-ACP + acyl carrier protein + CO2  (cytosol)
   Genes: g.242253.CDS.1211 and g.242253.CDS.208

62. 11-methyl-3-oxo-dodecanoyl-ACPNADP+ oxidoreductase
   11-methyl-3-oxo-dodecanoyl-ACP + H+ + NADPH ⇌ 11-methyl-3-hydroxy-dodecanoyl-ACP + NADP+  (cytosol)
   Genes: g.242253.CDS.2161 or g.242253.CDS.1321 or g.242253.CDS.2590 or g.242253.CDS.2042

63. 11-methyl-3-hydroxy-dodecanoyl-ACP hydro-lyase
   11-methyl-3-hydroxy-dodecanoyl-ACP → 11-methyl-trans-dodec-2-enoyl-ACP + H2O  (cytosol)
   Genes: unknown gene

64. 11-methyl-trans-dodec-2-enoyl-ACPNAD+ oxidoreductase (A-specific)
   11-methyl-trans-dodec-2-enoyl-ACP + H+ + NADH → 11-methyl-dodecanoyl-ACP + NAD+  (cytosol)
   Genes: unknown gene

65. 4-methyl-3-oxo-hexanoyl-ACPmalonyl-[acyl-carrier-protein] C-acyltransferase (decarboxylating)
   2-methylbutanoyl-ACP,2-methylbutyryl-ACP + H+ + Malonyl-[acyl-carrier protein] → 4-methyl-3-oxo-hexanoyl-ACP + acyl carrier protein + CO2  (cytosol)
   Genes: g.242253.CDS.1211 and g.242253.CDS.208

66. 4-methyl-3-oxo-hexanoyl-ACPNADP+ oxidoreductase
   4-methyl-3-oxo-hexanoyl-ACP + H+ + NADPH ⇌ 4-methyl-3-hydroxy-hexanoyl-ACP + NADP+  (cytosol)
   Genes: g.242253.CDS.2042 or g.242253.CDS.2590 or g.242253.CDS.1321 or g.242253.CDS.2161

67. 4-methyl-3-hydroxy-hexanoyl-ACP hydro-lyase
   4-methyl-3-hydroxy-hexanoyl-ACP → 4-methyl-trans-hex-2-enoyl-ACP + H2O  (cytosol)
   Genes: unknown gene

68. 4-methyl-trans-hex-2-enoyl-ACPNAD+ oxidoreductase (A-specific)
   4-methyl-trans-hex-2-enoyl-ACP + H+ + NADH → 4-methyl-hexanoyl-ACP + NAD+  (cytosol)
   Genes: unknown gene

69. 4-methyl-hexanoyl-ACPmalonyl-[acyl-carrier-protein] C-acyltransferase (decarboxylating)
   4-methyl-hexanoyl-ACP + H+ + Malonyl-[acyl-carrier protein] → 6-methyl-3-oxo-octanoyl-ACP + acyl carrier protein + CO2  (cytosol)
   Genes: g.242253.CDS.1211 and g.242253.CDS.208

70. 6-methyl-3-oxo-octanoyl-ACPNADP+ oxidoreductase
   6-methyl-3-oxo-octanoyl-ACP + H+ + NADPH ⇌ 6-methyl-3-hydroxy-octanoyl-ACP + NADP+  (cytosol)
   Genes: g.242253.CDS.1321 or g.242253.CDS.2042 or g.242253.CDS.2590 or g.242253.CDS.2161

71. 6-methyl-3-hydroxy-octanoyl-ACP hydro-lyase
   6-methyl-3-hydroxy-octanoyl-ACP → 6-methyl-trans-oct-2-enoyl-ACP + H2O  (cytosol)
   Genes: unknown gene

72. 6-methyl-trans-oct-2-enoyl-ACPNAD+ oxidoreductase (A-specific)
   6-methyl-trans-oct-2-enoyl-ACP + H+ + NADH → 6-methyl-octanoyl-ACP + NAD+  (cytosol)
   Genes: unknown gene

73. 6-methyl-octanoyl-ACPmalonyl-[acyl-carrier-protein] C-acyltransferase (decarboxylating)
   6-methyl-octanoyl-ACP + H+ + Malonyl-[acyl-carrier protein] → 8-methyl-3-oxo-decanoyl-ACP + acyl carrier protein + CO2  (cytosol)
   Genes: g.242253.CDS.208 and g.242253.CDS.1211

74. 8-methyl-3-oxo-decanoyl-ACPNADP+ oxidoreductase
   8-methyl-3-oxo-decanoyl-ACP + H+ + NADPH ⇌ 8-methyl-3-hydroxy-decanoyl-ACP + NADP+  (cytosol)
   Genes: g.242253.CDS.2042 or g.242253.CDS.2590 or g.242253.CDS.1321 or g.242253.CDS.2161

75. 8-methyl-3-hydroxy-decanoyl-ACP hydro-lyase
   8-methyl-3-hydroxy-decanoyl-ACP → 8-methyl-trans-dec-2-enoyl-ACP + H2O  (cytosol)
   Genes: unknown gene

76. 8-methyl-trans-dec-2-enoyl-ACPNAD+ oxidoreductase (A-specific)
   8-methyl-trans-dec-2-enoyl-ACP + H+ + NADH → 8-methyl-decanoyl-ACP + NAD+  (cytosol)
   Genes: unknown gene

77. 8-methyl-decanoyl-ACPmalonyl-[acyl-carrier-protein] C-acyltransferase (decarboxylating)
   8-methyl-decanoyl-ACP + H+ + Malonyl-[acyl-carrier protein] → 10-methyl-3-oxo-dodecanoyl-ACP + acyl carrier protein + CO2  (cytosol)
   Genes: g.242253.CDS.208 and g.242253.CDS.1211

78. 10-methyl-3-oxo-dodecanoyl-ACPNADP+ oxidoreductase
   10-methyl-3-oxo-dodecanoyl-ACP + H+ + NADPH ⇌ 10-methyl-3-hydroxy-dodecanoyl-ACP + NADP+  (cytosol)
   Genes: g.242253.CDS.2161 or g.242253.CDS.2042 or g.242253.CDS.2590 or g.242253.CDS.1321

79. 4-methyl-pentanoyl-ACPmalonyl-[acyl-carrier-protein] C-acyltransferase (decarboxylating)
   4-methyl-pentanoyl-ACP + H+ + Malonyl-[acyl-carrier protein] → 6-methyl-3-oxo-heptanoyl-ACP + acyl carrier protein + CO2  (cytosol)
   Genes: g.242253.CDS.208 and g.242253.CDS.1211

80. 6-methyl-3-oxo-heptanoyl-ACPNADP+ oxidoreductase
   6-methyl-3-oxo-heptanoyl-ACP + H+ + NADPH ⇌ 6-methyl-3-hydroxy-heptanoyl-ACP + NADP+  (cytosol)
   Genes: g.242253.CDS.1321 or g.242253.CDS.2590 or g.242253.CDS.2042 or g.242253.CDS.2161

81. 3-oxoacyl-[acyl-carrier-protein] synthase (n-C6:0), EC 2.3.1.86
   Butyryl-ACP (n-C4:0ACP) + H+ + Malonyl-[acyl-carrier protein] → 3-Oxohexanoyl-[acyl-carrier protein] + acyl carrier protein + CO2  (cytosol)
   Genes: (g.242253.CDS.208 and g.242253.CDS.1211) or g.242253.CDS.1127

82. 3-oxoacyl-[acyl-carrier-protein] reductase (n-C6:0), EC 1.1.1.100, 2.3.1.-, 2.3.1.85
   3-Oxohexanoyl-[acyl-carrier protein] + H+ + NADPH ⇌ (R)-3-Hydroxyhexanoyl-[acyl-carrier protein] + NADP+  (cytosol)
   Genes: g.242253.CDS.2161 or g.242253.CDS.2590 or g.242253.CDS.2042 or g.242253.CDS.1321

83. 6-methyl-heptanoyl-ACPmalonyl-[acyl-carrier-protein] C-acyltransferase (decarboxylating)
   6-methyl-heptanoyl-ACP + H+ + Malonyl-[acyl-carrier protein] → 8-methyl-3-oxo-nonanoyl-ACP + acyl carrier protein + CO2  (cytosol)
   Genes: g.242253.CDS.208 and g.242253.CDS.1211

84. 8-methyl-3-oxo-nonanoyl-ACPNADP+ oxidoreductase
   8-methyl-3-oxo-nonanoyl-ACP + H+ + NADPH ⇌ 8-methyl-3-hydroxy-nonanoyl-ACP + NADP+  (cytosol)
   Genes: g.242253.CDS.2042 or g.242253.CDS.2590 or g.242253.CDS.1321 or g.242253.CDS.2161

85. 3-oxoacyl-[acyl-carrier-protein] synthase (n-C8:0), EC 2.3.1.86
   H+ + Hexanoyl-ACP (n-C6:0ACP) + Malonyl-[acyl-carrier protein] → 3-Oxooctanoyl-[acyl-carrier protein] + acyl carrier protein + CO2  (cytosol)
   Genes: (g.242253.CDS.1211 and g.242253.CDS.208) or g.242253.CDS.1127

86. 3-oxoacyl-[acyl-carrier-protein] reductase (n-C8:0), EC 1.1.1.100, 2.3.1.-, 2.3.1.85
   3-Oxooctanoyl-[acyl-carrier protein] + H+ + NADPH ⇌ (R)-3-Hydroxyoctanoyl-[acyl-carrier protein] + NADP+  (cytosol)
   Genes: g.242253.CDS.2161 or g.242253.CDS.2590 or g.242253.CDS.2042 or g.242253.CDS.1321

87. 8-methyl-nonanoyl-ACPmalonyl-[acyl-carrier-protein] C-acyltransferase (decarboxylating)
   8-methyl-nonanoyl-ACP + H+ + Malonyl-[acyl-carrier protein] → 10-methyl-3-oxo-undecanoyl-ACP + acyl carrier protein + CO2  (cytosol)
   Genes: g.242253.CDS.1211 and g.242253.CDS.208

88. 10-methyl-3-oxo-undecanoyl-ACPNADP+ oxidoreductase
   10-methyl-3-oxo-undecanoyl-ACP + H+ + NADPH ⇌ 10-methyl-3-hydroxy-undecanoyl-ACP + NADP+  (cytosol)
   Genes: g.242253.CDS.2161 or g.242253.CDS.2590 or g.242253.CDS.2042 or g.242253.CDS.1321

89. beta-ketoacyl-ACP synthase, EC 2.3.1.-, 2.3.1.179, 2.3.1.180
   Acetyl-ACP + H+ + Malonyl-[acyl-carrier protein] → acyl carrier protein + Acetoacetyl-ACP + CO2  (cytosol)
   Genes: (g.242253.CDS.1211 and g.242253.CDS.208) or g.242253.CDS.1127

90. 3-oxoacyl-[acyl-carrier-protein] reductase (n-C4:0), EC 1.1.1.100
   Acetoacetyl-ACP + H+ + NADPH ⇌ (3R)-3-Hydroxyacyl-[acyl-carrier protein] + NADP+  (cytosol)
   Genes: g.242253.CDS.2042 or g.242253.CDS.2590 or g.242253.CDS.1321 or g.242253.CDS.2161

91. 3-hydroxy-palmetoyl-ACP synthesis
   2 H+ + Malonyl-[acyl-carrier protein] + Myristoyl-ACP (n-C14:0ACP) + NADPH → R-3-hydroxypalmitoyl-[acyl-carrier protein] + acyl carrier protein + CO2 + NADP+  (cytosol)